Methylglyoxal Metabolism in an organism or community that the file does not name
Subsystem of SRR9222136.asm1 (Gibbons-Lab/2021_microbiome_course_data), a genome-scale metabolic model of an organism or community that the file does not name. It holds 7 reactions and 7 genes.
The model file names no subsystems; reactions are grouped by the subsystem or pathway that their identifiers have in BiGG, VMH, KEGG or MetaCyc, so a group may be only a fragment of its pathway.

reaction | equation | compartment | EC | gene rule | PMID
Aminoacetone:oxygen oxidoreductase(deaminating)(flavin-containing) | Aminoacetone + H2O + O2 => Hydrogen peroxide + Methylglyoxal + Ammonium | cytosol | 1.4.3.21, 1.4.3.4, 1.4.3.6 | - | -
Aldose reductase (methylglyoxal) | H+ + Methylglyoxal + NADPH => Acetol cytosol + NADP+ | cytosol | 1.1.1.- | k141_32_77 or k141_49_154 or k141_49_171 or k141_73_159 | -
D-Lactaldehyde:NAD+ 1-oxidoreductase | H+ + Methylglyoxal + NADH => D-Lactaldehyde + NAD+ | cytosol | 1.1.1.78, 1.1.1.79 | k141_32_77 or k141_73_159 | -
Lacaldehyde reductase (R-propane-1,2-diol forming) | H+ + D-Lactaldehyde + NADH <=> (R)-Propane-1,2-diol + NAD+ | cytosol | 1.1.1.77 | k141_32_77 | -
Lactoylglutathione lyase | Reduced glutathione + Methylglyoxal => (R)-S-Lactoylglutathione | cytosol | 4.4.1.5 | k141_73_32 | -
Hydroxyacylglutathione hydrolase | H2O + (R)-S-Lactoylglutathione => Reduced glutathione + H+ + D-Lactate | cytosol | 3.1.2.6 | k141_49_80 | -
Methylglyoxal synthase | Dihydroxyacetone phosphate => Methylglyoxal + Phosphate | cytosol | 4.2.3.3 | k141_60_71 (can also be spontaneous) | -